One subsystem of Path2Models BMID000000140431, a genome-scale metabolic model of Hydrogenobaculum sp. SN: 3 reactions and 3 genes.
The model assigns no subsystems; reactions are grouped by the KEGG pathway of their KEGG reaction, so a group may be only a fragment of its pathway. Arrows are two-way because the pipeline did not curate directions.

reaction | equation | compartment | EC | gene rule | PMID
D-Ribulose-5-phosphate 3-epimerase | D-xylulose 5-phosphate(2-) <=> D-ribulose 5-phosphate(2-) | intracellular | 5.1.3.1 | HydSN_0903 | -
UTP:alpha-D-glucose-1-phosphate uridylyltransferase | H(+) + diphosphate(3-) + UDP-D-glucose(2-) <=> H(+) + UTP (3-) + alpha-D-glucose 1-phosphate(2-) | intracellular | 2.7.7.9 | HydSN_0615 | -
UDP-glucose:NAD+ 6-oxidoreductase | H2O + UDP-D-glucose(2-) + 2 NAD(+) <=> 3 H(+) + 2 NADH(2-) + UDP-alpha-D-glucuronate(3-) | intracellular | 1.1.1.22 | HydSN_0499 | -

Genes: HydSN_0903, HydSN_0615, HydSN_0499

Subsystem: Pentose and glucuronate interconversions